Metabolic pathways - Limnobaculum zhutongyuii (part 7 of 7)
KEGG pathway prag01100
Organism: Limnobaculum zhutongyuii (Prokaryotes > Bacteria > Enterobacteria > Limnobaculum)
Genes are placed on KEGG's reference pathway by orthology. The organism may not use every step.

Further reactions:
- N-Acetyl-D-glucosamine 6-phosphate <=> D-Glucosamine 6-phosphate. N-Acetyl-D-glucosamine 6-phosphate + H2O <=> D-Glucosamine 6-phosphate + Acetate (R02059, EC 3.5.1.25). Catalysed by N-acetylglucosamine-6-phosphate deacetylase: EKN56_10820.
- N-Acetyl-D-glucosamine 6-phosphate <=> N-Acetylmuramic acid 6-phosphate. (R)-Lactate + N-Acetyl-D-glucosamine 6-phosphate <=> N-Acetylmuramic acid 6-phosphate + H2O (R08555, EC 4.2.1.126). Catalysed by N-acetylmuramic acid 6-phosphate etherase: murQ (EKN56_16800).
- Globotriaosylceramide <=> Globoside. H2O + Globoside <=> N-Acetyl-D-galactosamine + Globotriaosylceramide (R05963, EC 3.2.1.52). Catalysed by hexosaminidase: EKN56_13540.
- GM3 <=> GM2. GM2 + H2O <=> GM3 + N-Acetyl-D-galactosamine (R06004, EC 3.2.1.52). Catalysed by hexosaminidase: EKN56_13540.
- 5-Dehydro-4-deoxy-D-glucuronate <=> (4S)-4,6-Dihydroxy-2,5-dioxohexanoate (R04383, EC 5.3.1.17). Catalysed by 4-deoxy-L-threo-5-hexosulose-uronate ketol-isomerase: EKN56_15350.
- Phosphatidylethanolamine <=> Phosphatidate. Phosphatidylethanolamine + H2O <=> Ethanolamine + Phosphatidate (R02051, EC 3.1.4.4). Catalysed by phospholipase D1/2: EKN56_07355.
- CDP-diacylglycerol <=> Phosphatidylglycerophosphate. CDP-diacylglycerol + sn-Glycerol 3-phosphate <=> CMP + Phosphatidylglycerophosphate (R01801, EC 2.7.8.5). Catalysed by CDP-diacylglycerol---glycerol-3-phosphate 3-phosphatidyltransferase: EKN56_06775.
- Phosphatidylglycerophosphate <=> Phosphatidylglycerol. Phosphatidylglycerophosphate + H2O <=> Phosphatidylglycerol + Orthophosphate (R02029, EC 3.1.3.27). Catalysed by phosphatidylglycerophosphatase A: EKN56_14565; phosphatidylglycerophosphatase B: EKN56_07115.
- Cardiolipin <=> Phosphatidylglycerol. 2 Phosphatidylglycerol <=> Cardiolipin + Glycerol (R07390, EC 2.7.8.-). Catalysed by cardiolipin synthase A/B: cls (EKN56_06555).
- D-Glucose 6-phosphate <=> D-Fructose 6-phosphate (R00771, EC 5.3.1.9). Catalysed by glucose-6-phosphate isomerase: EKN56_16645.
- Lactosylceramide sulfate <=> Gangliotriaosylceramide-II3 sulfate. Gangliotriaosylceramide-II3 sulfate + H2O <=> Lactosylceramide sulfate + N-Acetyl-D-galactosamine (R12963, EC 3.2.1.52). Catalysed by hexosaminidase: EKN56_13540.
- Glutathione <=> Cys-Gly. Glutathione + H2O <=> Cys-Gly + L-Glutamate (R00494, EC 3.4.19.13). Catalysed by gamma-glutamyltranspeptidase / glutathione hydrolase: EKN56_20675.
- Cys-Gly <=> Glycine + L-Cysteine. Cys-Gly + H2O <=> L-Cysteine + Glycine (R00899, EC 3.4.11.1, 3.4.11.2, 3.4.11.23, 3.4.13.-). Catalysed by leucyl aminopeptidase: pepA (EKN56_14605); aminopeptidase N: EKN56_04955; dipeptidase D: EKN56_04320; PepB aminopeptidase: pepB (EKN56_17640).
- Glutathione <=> (5-L-Glutamyl)-L-amino acid. Glutathione + L-Amino acid <=> Cys-Gly + (5-L-Glutamyl)-L-amino acid (R01262, EC 2.3.2.2). Catalysed by gamma-glutamyltranspeptidase / glutathione hydrolase: EKN56_20675.
- Glutathione <=> R-S-Glutathione. RX + Glutathione <=> Halide + R-S-Glutathione (R03522, EC 2.5.1.18). Catalysed by glutathione S-transferase: EKN56_01685, gstA (EKN56_08460).
- R-S-Glutathione <=> R-S-Cysteinylglycine. R-S-Glutathione + H2O <=> R-S-Cysteinylglycine + L-Glutamate (R03916, EC 2.3.2.2). Catalysed by gamma-glutamyltranspeptidase / glutathione hydrolase: EKN56_20675.
- R-S-Cysteinylglycine <=> S-Substituted L-cysteine. R-S-Cysteinylglycine + H2O <=> S-Substituted L-cysteine + Glycine (R04951, EC 3.4.11.1, 3.4.11.2, 3.4.11.23, 3.4.13.-). Catalysed by leucyl aminopeptidase: pepA; aminopeptidase N: EKN56_04955; dipeptidase D: EKN56_04320; PepB aminopeptidase: pepB.
- Glutathione disulfide <=> Glutathione. 2 Glutathione + NADP+ <=> Glutathione disulfide + NADPH + H+ (R00115, EC 1.8.1.7). Catalysed by glutathione reductase (NADPH): gorA (EKN56_19260).
- Glutathione disulfide <=> Glutathione. Hydrogen peroxide + 2 Glutathione <=> Glutathione disulfide + 2 H2O (R00274, EC 1.11.1.9). Catalysed by glutathione peroxidase: EKN56_04325.
- Glutathione disulfide <=> Glutathione. 2 Glutathione + ROOH <=> Glutathione disulfide + H2O + ROH (R12578, EC 1.11.1.27). Catalysed by glutathione-dependent peroxiredoxin: EKN56_00765.
- (R)-Malate <=> Pyruvate. (R)-Malate + NAD+ <=> Pyruvate + CO2 + NADH + H+ (R00215, EC 1.1.1.83). Catalysed by tartrate dehydrogenase/decarboxylase / D-malate dehydrogenase: EKN56_00160.
- (R,R)-Tartaric acid <=> Oxaloacetate. (R,R)-Tartaric acid <=> Oxaloacetate + H2O (R00339, EC 4.2.1.32). Catalysed by L(+)-tartrate dehydratase beta subunit: EKN56_19905.
- 4-Hydroxy-2-oxoglutarate <=> Glyoxylate. 4-Hydroxy-2-oxoglutarate <=> Pyruvate + Glyoxylate (R00470, EC 4.1.3.42). Catalysed by 2-dehydro-3-deoxyphosphogluconate aldolase / (4S)-4-hydroxy-2-oxoglutarate aldolase: EKN56_08850.
- L-Asparagine <=> L-Aspartate. ATP + L-Aspartate + Ammonia <=> AMP + Diphosphate + L-Asparagine (R00483, EC 6.3.1.1). Catalysed by aspartate--ammonia ligase: EKN56_20445.
- L-Asparagine <=> L-Aspartate. L-Asparagine + H2O <=> L-Aspartate + Ammonia (R00485, EC 3.5.1.1). Catalysed by L-asparaginase: EKN56_04885, EKN56_05075.
- L-Asparagine <=> L-Aspartate. ATP + L-Aspartate + L-Glutamine + H2O <=> AMP + Diphosphate + L-Asparagine + L-Glutamate (R00578, EC 6.3.5.4). Catalysed by asparagine synthase (glutamine-hydrolysing): EKN56_10830.
- ITP <=> IMP. ITP + H2O <=> IMP + Diphosphate (R00720, EC 3.6.1.66). Catalysed by XTP/dITP diphosphohydrolase: EKN56_02700; nucleoside triphosphate diphosphatase: EKN56_12335.
- ITP <=> IDP. ATP + IDP <=> ADP + ITP (R00722, EC 2.7.4.6). Catalysed by nucleoside-diphosphate kinase: EKN56_17620.
- Ethanol <=> Acetaldehyde. Ethanol + NADP+ <=> Acetaldehyde + NADPH + H+ (R00746, EC 1.1.1.2). Catalysed by alcohol dehydrogenase (NADP+): EKN56_19950.
- Ethanol <=> Acetaldehyde. Ethanol + NAD+ <=> Acetaldehyde + NADH + H+ (R00754, EC 1.1.1.1). Catalysed by S-(hydroxymethyl)glutathione dehydrogenase / alcohol dehydrogenase: EKN56_07775; acetaldehyde dehydrogenase / alcohol dehydrogenase: adhE.
- D-Sorbitol <=> D-Fructose. D-Sorbitol + NAD+ <=> D-Fructose + NADH + H+ (R00875, EC 1.1.1.14). Catalysed by L-iditol 2-dehydrogenase: EKN56_09555, EKN56_09560.
- D-Ribose <=> D-Ribose 5-phosphate. ATP + D-Ribose <=> ADP + D-Ribose 5-phosphate (R01051, EC 2.7.1.15). Catalysed by ribokinase: EKN56_01495, rbsK (EKN56_09695).
- ADP-ribose <=> D-Ribose 5-phosphate. ADP-ribose + H2O <=> AMP + D-Ribose 5-phosphate (R01054, EC 3.6.1.13, 3.6.1.-). Catalysed by ADP-ribose diphosphatase: EKN56_15460; ADP compounds hydrolase: nudE (EKN56_18840).
- Butanal <=> Butanoyl-CoA. Butanal + CoA + NAD+ <=> Butanoyl-CoA + NADH + H+ (R01172, EC 1.2.1.10). Catalysed by acetaldehyde dehydrogenase / alcohol dehydrogenase: adhE.
- O-Acetyl-L-homoserine <=> L-Homocysteine. O-Acetyl-L-homoserine + Hydrogen sulfide <=> L-Homocysteine + Acetate (R01287, EC 2.5.1.49). Catalysed by O-acetylhomoserine (thiol)-lyase: EKN56_08275.
- Acyl-[acyl-carrier protein] <=> trans-2,3-Dehydroacyl-[acyl-carrier protein]. Acyl-[acyl-carrier protein] + NADP+ <=> trans-2,3-Dehydroacyl-[acyl-carrier protein] + NADPH + H+ (R01404, EC 1.3.1.10). Catalysed by enoyl-[acyl-carrier protein] reductase I: fabI.
- 5-Methylcytosine <=> Thymine. 5-Methylcytosine + H2O <=> Thymine + Ammonia (R01411, EC 3.5.4.1). Catalysed by cytosine/creatinine deaminase: codA.
- 2-Dehydro-3-deoxy-D-xylonate <=> Pyruvate. 2-Dehydro-3-deoxy-D-xylonate <=> Pyruvate + Glycolaldehyde (R01782, EC 4.1.2.28). Catalysed by 2-dehydro-3-deoxy-D-pentonate aldolase: EKN56_09050, EKN56_10120.
- D-Xylose <=> D-Xylulose (R01432, EC 5.3.1.5). Catalysed by xylose isomerase: xylA.
- Cob(I)alamin <=> Cobamide coenzyme. ATP + Cob(I)alamin <=> Triphosphate + Cobamide coenzyme (R01492, EC 2.5.1.17). Catalysed by cob(I)alamin adenosyltransferase: cobO.
- Deoxycytidine <=> dCMP. dCMP + H2O <=> Deoxycytidine + Orthophosphate (R01664, EC 3.1.3.5, 3.1.3.89). Catalysed by 5'-nucleotidase: EKN56_09150; 5'/3'-nucleotidase: surE; 5'-deoxynucleotidase: EKN56_05820.
- Butanoic acid <=> Butanoyl-CoA. Butanoyl-CoA + Acetate <=> Butanoic acid + Acetyl-CoA (R01179, EC 2.8.3.8). Catalysed by acetate CoA/acetoacetate CoA-transferase alpha subunit: atoD; acetate CoA/acetoacetate CoA-transferase beta subunit: EKN56_01470, EKN56_15040, EKN56_18035.
- Pyridoxal <=> Pyridoxamine. Pyridoxamine + H2O + Oxygen <=> Pyridoxal + Ammonia + Hydrogen peroxide (R01710, EC 1.4.3.5). Catalysed by pyridoxamine 5'-phosphate oxidase: pdxH.
- Pyridoxal <=> Pyridoxine. Pyridoxine + Oxygen <=> Pyridoxal + Hydrogen peroxide (R01711, EC 1.4.3.5). Catalysed by pyridoxamine 5'-phosphate oxidase: pdxH.
- (R)-S-Lactoylglutathione <=> (R)-Lactate. (R)-S-Lactoylglutathione + H2O <=> Glutathione + (R)-Lactate (R01736, EC 3.1.2.6). Catalysed by hydroxyacylglutathione hydrolase: gloB (EKN56_04260), EKN56_04980.
- 2-Keto-D-gluconic acid <=> D-Gluconic acid. D-Gluconic acid + NADP+ <=> 2-Keto-D-gluconic acid + NADPH + H+ (R01739, EC 1.1.1.215). Catalysed by glyoxylate/hydroxypyruvate/2-ketogluconate reductase: ghrB.
- 2-Keto-D-gluconic acid <=> D-Gluconic acid. D-Gluconic acid + FAD <=> 2-Keto-D-gluconic acid + FADH2 (R01741, EC 1.1.99.3). Catalysed by gluconate 2-dehydrogenase alpha chain: EKN56_19515; gluconate 2-dehydrogenase gamma chain: EKN56_19520.
- O-Acetyl-L-homoserine <=> L-Homoserine. Acetyl-CoA + L-Homoserine <=> CoA + O-Acetyl-L-homoserine (R01776, EC 2.3.1.31). Catalysed by homoserine O-succinyltransferase/O-acetyltransferase: EKN56_16695.
- O-Acetyl-L-homoserine <=> L-Homocysteine. O-Acetyl-L-homoserine + Thiosulfate + Thioredoxin + H+ <=> L-Homocysteine + Sulfite + Thioredoxin disulfide + Acetate (R02026). Catalysed by cystathionine gamma-synthase: EKN56_00685; O-acetylhomoserine (thiol)-lyase: EKN56_08275.
- Imidazole-4-acetaldehyde <=> Imidazole-4-acetate. Imidazole-4-acetaldehyde + NAD+ + H2O <=> Imidazole-4-acetate + NADH + H+ (R04065, EC 1.2.1.3). Catalysed by aldehyde dehydrogenase (NAD+): EKN56_14825.
- Mannitol <=> D-Mannitol 1-phosphate. D-Mannitol 1-phosphate + H2O <=> Mannitol + Orthophosphate (R02167, EC 3.1.3.22). Catalysed by mannitol-1-/sugar-/sorbitol-6-phosphatase: EKN56_06095; mannitol-1-/sugar-/sorbitol-6-/2-deoxyglucose-6-phosphatase: hxpB (EKN56_09175).
- D-Mannitol 1-phosphate <=> D-Fructose 6-phosphate. D-Mannitol 1-phosphate + NAD+ <=> D-Fructose 6-phosphate + NADH + H+ (R00758, EC 1.1.1.17). Catalysed by mannitol-1-phosphate 5-dehydrogenase: EKN56_15285.
- (S)-Lactaldehyde <=> Methylglyoxal. (S)-Lactaldehyde + NAD+ <=> Methylglyoxal + NADH + H+ (R10715, EC 1.1.1.6). Catalysed by glycerol dehydrogenase: EKN56_10135.
- Nicotinamide-beta-riboside <=> Nicotinamide. Nicotinamide-beta-riboside + Orthophosphate <=> Nicotinamide + alpha-D-Ribose 1-phosphate (R02294, EC 2.4.2.1). Catalysed by purine-nucleoside phosphorylase: xapA; purine-nucleoside phosphorylase: deoD.
- Nicotinamide-beta-riboside <=> Nicotinamide D-ribonucleotide. Nicotinamide D-ribonucleotide + H2O <=> Nicotinamide-beta-riboside + Orthophosphate (R02323, EC 3.1.3.5). Catalysed by 5'-nucleotidase: EKN56_09150; 5'/3'-nucleotidase: surE.
- Nicotinamide D-ribonucleotide <=> NAD+. NAD+ + H2O <=> AMP + Nicotinamide D-ribonucleotide (R00103, EC 3.6.1.9). Catalysed by nucleoside triphosphate diphosphatase: EKN56_12335.
- Nicotinamide D-ribonucleotide <=> NAD+. ATP + Nicotinamide D-ribonucleotide <=> Diphosphate + NAD+ (R00137, EC 2.7.7.18). Catalysed by nicotinate-nucleotide adenylyltransferase: nadD.
- Nicotinamide D-ribonucleotide <=> Nicotinate D-ribonucleotide. Nicotinamide D-ribonucleotide + H2O <=> Nicotinate D-ribonucleotide + Ammonia (R02322, EC 3.5.1.42). Catalysed by nicotinamide-nucleotide amidase: pncC (EKN56_12085).
- L-Rhamnose <=> L-Rhamnulose (R02437, EC 5.3.1.14). Catalysed by L-rhamnose isomerase: EKN56_19575.
- L-Rhamnulose <=> L-Rhamnulose 1-phosphate. ATP + L-Rhamnulose <=> ADP + L-Rhamnulose 1-phosphate (R03014, EC 2.7.1.5). Catalysed by rhamnulokinase: EKN56_19580.
- L-Rhamnulose 1-phosphate <=> Glycerone phosphate. L-Rhamnulose 1-phosphate <=> Glycerone phosphate + (S)-Lactaldehyde (R02263, EC 4.1.2.19). Catalysed by rhamnulose-1-phosphate aldolase: rhaD.
- L-Rhamnonate <=> 2-Dehydro-3-deoxy-L-rhamnonate. L-Rhamnonate <=> 2-Dehydro-3-deoxy-L-rhamnonate + H2O (R03774, EC 4.2.1.90). Catalysed by L-rhamnonate dehydratase: EKN56_09095.
- Deoxycytidine <=> Deoxyuridine. Deoxycytidine + H2O <=> Deoxyuridine + Ammonia (R02485, EC 3.5.4.5). Catalysed by cytidine deaminase: cdd.
- Deoxyuridine <=> dUMP. dUMP + H2O <=> Deoxyuridine + Orthophosphate (R02102, EC 3.1.3.5, 3.1.3.89). Catalysed by 5'-nucleotidase: EKN56_09150; 5'/3'-nucleotidase: surE; 5'-deoxynucleotidase: EKN56_05820.
- Deoxyuridine <=> Uracil. Deoxyuridine + Orthophosphate <=> Uracil + 2-Deoxy-D-ribose 1-phosphate (R02484, EC 2.4.2.2, 2.4.2.1). Catalysed by pyrimidine-nucleoside phosphorylase: EKN56_20080; purine-nucleoside phosphorylase: xapA; purine-nucleoside phosphorylase: deoD.
- (R)-Lactaldehyde <=> Methylglyoxal. (R)-Lactaldehyde + NAD+ <=> Methylglyoxal + NADH + H+ (R02527, EC 1.1.1.79). Catalysed by glyoxylate/hydroxypyruvate reductase: EKN56_09355.
- (R)-S-Lactoylglutathione <=> Methylglyoxal. (R)-S-Lactoylglutathione <=> Glutathione + Methylglyoxal (R02530, EC 4.4.1.5). Catalysed by lactoylglutathione lyase: gloA (EKN56_08505), EKN56_13230.
- Mannitol <=> D-Mannitol 1-phosphate. Protein N(pi)-phospho-L-histidine + Mannitol <=> Protein histidine + D-Mannitol 1-phosphate (R02704, EC 2.7.1.197). Catalysed by mannitol PTS system EIICBA or EIICB component: EKN56_15280.
- beta-D-Fructose 6-phosphate <=> alpha-D-Glucose 6-phosphate. alpha-D-Glucose 6-phosphate <=> beta-D-Fructose 6-phosphate (R02740, EC 5.3.1.9). Catalysed by glucose-6-phosphate isomerase: EKN56_16645.
- 2-Deoxy-D-ribose 1-phosphate <=> 2-Deoxy-D-ribose 5-phosphate (R02749, EC 5.4.2.7). Catalysed by phosphopentomutase: EKN56_10275, EKN56_15640, deoB.
- 2-Deoxy-D-ribose 5-phosphate <=> D-Glyceraldehyde 3-phosphate. 2-Deoxy-D-ribose 5-phosphate <=> D-Glyceraldehyde 3-phosphate + Acetaldehyde (R01066, EC 4.1.2.4). Catalysed by deoxyribose-phosphate aldolase: deoC (EKN56_09570), EKN56_10255, EKN56_20070.
- 2-Deoxy-D-ribose 5-phosphate <=> Deoxyribose. 2-Deoxy-D-ribose 5-phosphate + ADP <=> Deoxyribose + ATP (R02750, EC 2.7.1.15). Catalysed by ribokinase: EKN56_01495, rbsK.
- 3-Oxoacyl-[acyl-carrier protein] <=> (3R)-3-Hydroxyacyl-[acyl-carrier protein]. (3R)-3-Hydroxyacyl-[acyl-carrier protein] + NADP+ <=> 3-Oxoacyl-[acyl-carrier protein] + NADPH + H+ (R02767, EC 1.1.1.100). Catalysed by 3-oxoacyl-[acyl-carrier protein] reductase: EKN56_02490, EKN56_03405, EKN56_07700, fabG, EKN56_14690.
- (3R)-3-Hydroxyacyl-[acyl-carrier protein] <=> trans-2,3-Dehydroacyl-[acyl-carrier protein]. (3R)-3-Hydroxyacyl-[acyl-carrier protein] <=> trans-2,3-Dehydroacyl-[acyl-carrier protein] + H2O (R10208, EC 4.2.1.59). Catalysed by 3-hydroxyacyl-[acyl-carrier protein] dehydratase / trans-2-decenoyl-[acyl-carrier protein] isomerase: fabA; 3-hydroxyacyl-[acyl-carrier-protein] dehydratase: fabZ.
- UDP-N-acetylmuramoyl-L-alanine <=> UDP-N-acetylmuramoyl-L-alanyl-D-glutamate. ATP + UDP-N-acetylmuramoyl-L-alanine + D-Glutamate <=> ADP + Orthophosphate + UDP-N-acetylmuramoyl-L-alanyl-D-glutamate (R02783, EC 6.3.2.9). Catalysed by UDP-N-acetylmuramoylalanine--D-glutamate ligase: EKN56_13915.
- UDP-N-acetylmuramoyl-L-alanyl-gamma-D-glutamyl-L-lysine <=> UDPMurNAc(oyl-L-Ala-D-gamma-Glu-L-Lys-D-Ala-D-Ala). ATP + UDP-N-acetylmuramoyl-L-alanyl-gamma-D-glutamyl-L-lysine + D-Alanyl-D-alanine <=> ADP + Orthophosphate + UDPMurNAc(oyl-L-Ala-D-gamma-Glu-L-Lys-D-Ala-D-Ala) (R04573, EC 6.3.2.10). Catalysed by UDP-N-acetylmuramoyl-tripeptide--D-alanyl-D-alanine ligase: murF.
- UDPMurNAc(oyl-L-Ala-D-gamma-Glu-L-Lys-D-Ala-D-Ala) <=> MurAc(oyl-L-Ala-D-gamma-Glu-L-Lys-D-Ala-D-Ala)-diphospho-undecaprenol. UDPMurNAc(oyl-L-Ala-D-gamma-Glu-L-Lys-D-Ala-D-Ala) + di-trans,poly-cis-Undecaprenyl phosphate <=> UMP + MurAc(oyl-L-Ala-D-gamma-Glu-L-Lys-D-Ala-D-Ala)-diphospho-undecaprenol (R05629, EC 2.7.8.13). Catalysed by phospho-N-acetylmuramoyl-pentapeptide-transferase: EKN56_13920.
- MurAc(oyl-L-Ala-D-gamma-Glu-L-Lys-D-Ala-D-Ala)-diphospho-undecaprenol <=> Undecaprenyl-diphospho-N-acetylmuramoyl-(N-acetylglucosamine)-L-alanyl-gamma-D-glutamyl-L-lysyl-D-alanyl-D-alanine. MurAc(oyl-L-Ala-D-gamma-Glu-L-Lys-D-Ala-D-Ala)-diphospho-undecaprenol + UDP-N-acetyl-alpha-D-glucosamine <=> Undecaprenyl-diphospho-N-acetylmuramoyl-(N-acetylglucosamine)-L-alanyl-gamma-D-glutamyl-L-lysyl-D-alanyl-D-alanine + UDP (R05662, EC 2.4.1.227). Catalysed by UDP-N-acetylglucosamine--N-acetylmuramyl-(pentapeptide) pyrophosphoryl-undecaprenol N-acetylglucosamine transferase: murG.
- XTP <=> Xanthosine 5'-phosphate. XTP + H2O <=> Xanthosine 5'-phosphate + Diphosphate (R02720, EC 3.6.1.66). Catalysed by XTP/dITP diphosphohydrolase: EKN56_02700.
- Pantetheine <=> Pantetheine 4'-phosphate. ATP + Pantetheine <=> ADP + Pantetheine 4'-phosphate (R02971, EC 2.7.1.33). Catalysed by type I pantothenate kinase: EKN56_18160.
- UDP-N-acetylmuramoyl-L-alanine <=> UDP-N-acetylmuramate. ATP + UDP-N-acetylmuramate + L-Alanine <=> ADP + Orthophosphate + UDP-N-acetylmuramoyl-L-alanine (R03193, EC 6.3.2.8). Catalysed by UDP-N-acetylmuramate--alanine ligase: EKN56_13900.
- O-Acetyl-L-homoserine <=> L-Cystathionine. O-Acetyl-L-homoserine + L-Cysteine <=> L-Cystathionine + Acetate (R03217, EC 2.5.1.48). Catalysed by cystathionine gamma-synthase: EKN56_00685.
- 4-Trimethylammoniobutanal <=> 4-Trimethylammoniobutanoate. 4-Trimethylammoniobutanal + NAD+ + H2O <=> 4-Trimethylammoniobutanoate + NADH + H+ (R03283, EC 1.2.1.3). Catalysed by aldehyde dehydrogenase (NAD+): EKN56_14825.
- 2-Carboxy-2,5-dihydro-5-oxofuran-2-acetate <=> 3-Carboxy-cis,cis-muconate (R03307, EC 5.5.1.2). Catalysed by 3-carboxy-cis,cis-muconate cycloisomerase: EKN56_03490.
- 2-Carboxy-2,5-dihydro-5-oxofuran-2-acetate <=> 2-Oxo-2,3-dihydrofuran-5-acetate. 2-Carboxy-2,5-dihydro-5-oxofuran-2-acetate <=> 2-Oxo-2,3-dihydrofuran-5-acetate + CO2 (R03470, EC 4.1.1.44). Catalysed by 4-carboxymuconolactone decarboxylase: EKN56_09645.
- 3'-AMP <=> Adenosine. 3'-AMP + H2O <=> Adenosine + Orthophosphate (R01562, EC 3.1.3.6). Catalysed by 5'/3'-nucleotidase: surE.
- 3'-UMP <=> Uridine. 3'-UMP + H2O <=> Uridine + Orthophosphate (R01877, EC 3.1.3.6). Catalysed by 5'/3'-nucleotidase: surE.
- Carbamate <=> Carbamoyl phosphate. ATP + Carbamate <=> ADP + Carbamoyl phosphate (R01395, EC 2.7.2.2, 6.3.5.5). Catalysed by carbamate kinase: arcC; carbamoyl-phosphate synthase large subunit: carB; carbamoyl-phosphate synthase small subunit: carA.
- D-Allose 6-phosphate <=> D-Allulose 6-phosphate (R09030, EC 5.3.1.6). Catalysed by ribose 5-phosphate isomerase B: rpiB.
- Hydrogen selenide <=> Selenophosphoric acid. ATP + Hydrogen selenide + H2O <=> AMP + Selenophosphoric acid + Orthophosphate (R03595, EC 2.7.9.3). Catalysed by selenide, water dikinase: selD (EKN56_04870).
- Selenophosphoric acid <=> L-Selenocysteinyl-tRNA(Sec). L-Seryl-tRNA(Sec) + Selenophosphoric acid <=> L-Selenocysteinyl-tRNA(Sec) + Orthophosphate (R08219, EC 2.9.1.1). Catalysed by L-seryl-tRNA(Ser) seleniumtransferase: EKN56_07050, EKN56_19945.
- Glutaminyl-tRNA <=> L-Glutamine. ATP + L-Glutamine + tRNA(Gln) <=> AMP + Diphosphate + Glutaminyl-tRNA (R03652, EC 6.1.1.18). Catalysed by glutaminyl-tRNA synthetase: glnS (EKN56_10805).
- Phylloquinone <=> Phylloquinol. Phylloquinone + NADH + H+ <=> Phylloquinol + NAD+ (R03816, EC 1.6.5.2). Catalysed by NAD(P)H dehydrogenase (quinone): EKN56_10160.
- 3'-CMP <=> Cytidine. 3'-CMP + H2O <=> Cytidine + Orthophosphate (R02370, EC 3.1.3.6). Catalysed by 5'/3'-nucleotidase: surE.
- Globoside <=> alpha-D-Galactosyl-(1->4)-beta-D-galactosyl-(1->4)-beta-D-glucosyl-(1<->1)-ceramide. alpha-D-Galactosyl-(1->4)-beta-D-galactosyl-(1->4)-beta-D-glucosyl-(1<->1)-ceramide + N-Acetyl-D-galactosamine <=> Globoside + H2O (R04184, EC 3.2.1.52). Catalysed by hexosaminidase: EKN56_13540.
- O-1-Alk-1-enyl-2-acyl-sn-glycero-3-phosphoethanolamine <=> 2-Acyl-1-(1-alkenyl)-sn-glycero-3-phosphate. O-1-Alk-1-enyl-2-acyl-sn-glycero-3-phosphoethanolamine + H2O <=> 2-Acyl-1-(1-alkenyl)-sn-glycero-3-phosphate + Ethanolamine (R07385, EC 3.1.4.4). Catalysed by phospholipase D1/2: EKN56_07355.
- N-Acetyl-D-galactosaminyl-(N-acetylneuraminyl)-D-galactosyl-D-glucosylceramide <=> GM3. N-Acetyl-D-galactosaminyl-(N-acetylneuraminyl)-D-galactosyl-D-glucosylceramide + H2O <=> GM3 + N-Acetyl-D-galactosamine (R04586, EC 3.2.1.52). Catalysed by hexosaminidase: EKN56_13540.
- 5-Hydroxyindoleacetaldehyde <=> 5-Hydroxyindoleacetate. 5-Hydroxyindoleacetaldehyde + NAD+ + H2O <=> 5-Hydroxyindoleacetate + H+ + NADH (R04903, EC 1.2.1.3). Catalysed by aldehyde dehydrogenase (NAD+): EKN56_14825.
- L-Selenocysteine <=> L-Selenocystathionine. O-Phosphorylhomoserine + L-Selenocysteine <=> L-Selenocystathionine + Orthophosphate (R04944, EC 2.5.1.48). Catalysed by cystathionine gamma-synthase: EKN56_00685.
- L-Selenocystathionine <=> Selenohomocysteine. L-Selenocystathionine + H2O <=> Selenohomocysteine + Ammonia + Pyruvate (R04941, EC 4.4.1.13). Catalysed by cysteine-S-conjugate beta-lyase: metC; cysteine-S-conjugate beta-lyase: EKN56_09035.
- Selenohomocysteine <=> L-Selenomethionine. Selenohomocysteine + 5-Methyltetrahydropteroyltri-L-glutamate <=> L-Selenomethionine + Tetrahydropteroyltri-L-glutamate (R09365, EC 2.1.1.13, 2.1.1.14). Catalysed by 5-methyltetrahydrofolate--homocysteine methyltransferase: metH; 5-methyltetrahydropteroyltriglutamate--homocysteine methyltransferase: metE.
- L-Selenocysteine <=> L-Selenocystathionine. O-Succinyl-L-homoserine + L-Selenocysteine <=> L-Selenocystathionine + Succinate (R04946, EC 2.5.1.48). Catalysed by cystathionine gamma-synthase: EKN56_00685.
- GA2 <=> Lactosylceramide. GA2 + H2O <=> Lactosylceramide + N-Acetyl-D-galactosamine (R03492, EC 3.2.1.52). Catalysed by hexosaminidase: EKN56_13540.
- Guanosine 3'-phosphate <=> Guanosine. Guanosine 3'-phosphate + H2O <=> Guanosine + Orthophosphate (R02148, EC 3.1.3.6). Catalysed by 5'/3'-nucleotidase: surE.
- trans-3-Chloroacrylic acid <=> trans-3-Chloroallyl aldehyde. trans-3-Chloroallyl aldehyde + H2O <=> trans-3-Chloroacrylic acid + 2 H+ (R05237, EC 1.2.1.3). Catalysed by aldehyde dehydrogenase (NAD+): EKN56_14825.
- trans-3-Chloroallyl aldehyde <=> trans-3-Chloro-2-propene-1-ol. trans-3-Chloro-2-propene-1-ol + NAD+ <=> trans-3-Chloroallyl aldehyde + NADH + H+ (R05233, EC 1.1.1.1). Catalysed by S-(hydroxymethyl)glutathione dehydrogenase / alcohol dehydrogenase: EKN56_07775; acetaldehyde dehydrogenase / alcohol dehydrogenase: adhE.
- cis-3-Chloroacrylic acid <=> cis-3-Chloroallyl aldehyde. cis-3-Chloroallyl aldehyde + H2O <=> cis-3-Chloroacrylic acid + 2 H+ (R05238, EC 1.2.1.3). Catalysed by aldehyde dehydrogenase (NAD+): EKN56_14825.
- cis-3-Chloroallyl aldehyde <=> cis-3-Chloro-2-propene-1-ol. cis-3-Chloro-2-propene-1-ol + NAD+ <=> cis-3-Chloroallyl aldehyde + NADH + H+ (R05234, EC 1.1.1.1). Catalysed by S-(hydroxymethyl)glutathione dehydrogenase / alcohol dehydrogenase: EKN56_07775; acetaldehyde dehydrogenase / alcohol dehydrogenase: adhE.
- Chloroacetic acid <=> Chloroacetaldehyde. Chloroacetaldehyde + NAD+ + H2O <=> Chloroacetic acid + NADH + H+ (R05286, EC 1.2.1.3). Catalysed by aldehyde dehydrogenase (NAD+): EKN56_14825.
- Chloroacetic acid <=> Glycolate. Chloroacetic acid + H2O <=> Glycolate + Hydrochloric acid (R05287, EC 3.8.1.3). Catalysed by haloacetate dehalogenase: EKN56_19885.
- cis-2-Chloro-4-carboxymethylenebut-2-en-1,4-olide <=> 2-Chloromaleylacetate. cis-2-Chloro-4-carboxymethylenebut-2-en-1,4-olide + H2O <=> 2-Chloromaleylacetate (R05511, EC 3.1.1.45). Catalysed by carboxymethylenebutenolidase: EKN56_11305.
- Biuret <=> Urea-1-carboxylate. Biuret + H2O <=> Urea-1-carboxylate + Ammonia (R05563, EC 3.5.1.84). Catalysed by biuret amidohydrolase: EKN56_03600.
- D-Galactarate <=> 5-Dehydro-4-deoxy-D-glucarate. D-Galactarate <=> 5-Dehydro-4-deoxy-D-glucarate + H2O (R05608, EC 4.2.1.42). Catalysed by galactarate dehydratase: garD (EKN56_13450).
- Reduced riboflavin <=> Riboflavin. Reduced riboflavin + NADP+ <=> Riboflavin + NADPH + H+ (R05707, EC 1.5.1.41). Catalysed by NAD(P)H-flavin reductase: EKN56_19065.
- L-Allothreonine <=> Glycine. L-Allothreonine <=> Glycine + Acetaldehyde (R06171, EC 4.1.2.48). Catalysed by threonine aldolase: EKN56_07375.
- (R,R)-Tartaric acid <=> 2-Hydroxy-3-oxosuccinate. (R,R)-Tartaric acid + NAD+ <=> 2-Hydroxy-3-oxosuccinate + NADH + H+ (R06180, EC 1.1.1.93). Catalysed by tartrate dehydrogenase/decarboxylase / D-malate dehydrogenase: EKN56_00160.
- (R)-Lipoate <=> Lipoyl-AMP. ATP + (R)-Lipoate <=> Diphosphate + Lipoyl-AMP (R07770, EC 6.3.1.20). Catalysed by lipoate---protein ligase: lplA.
- 4-Fluoromuconolactone <=> 2-Maleylacetate. 4-Fluoromuconolactone + H2O <=> 2-Maleylacetate + Hydrofluoric acid (R08121, EC 3.1.1.45). Catalysed by carboxymethylenebutenolidase: EKN56_11305.
- Ethanol <=> Acetaldehyde. Ethanol + Ubiquinone <=> Acetaldehyde + Ubiquinol (R09479, EC 1.1.5.5). Catalysed by alcohol dehydrogenase (quinone), cytochrome c subunit: EKN56_19510.
- FADH2 <=> FAD. FADH2 + NAD+ <=> FAD + NADH + H+ (R09748, EC 1.5.1.36). Catalysed by 4-hydroxyphenylacetate 3-hydroxylase, reductase component: EKN56_03280.
- Reduced riboflavin <=> Riboflavin. Reduced riboflavin + NAD+ <=> Riboflavin + NADH + H+ (R09750, EC 1.5.1.36, 1.5.1.41). Catalysed by NAD(P)H-flavin reductase: EKN56_19065; 4-hydroxyphenylacetate 3-hydroxylase, reductase component: EKN56_03280.
- Propane-1,2-diol <=> Hydroxyacetone. Propane-1,2-diol + NAD+ <=> Hydroxyacetone + NADH + H+ (R10717, EC 1.1.1.6). Catalysed by glycerol dehydrogenase: EKN56_10135.
- L-Allothreonine <=> L-2-Amino-3-oxobutanoic acid. L-Allothreonine + NADP+ <=> L-2-Amino-3-oxobutanoic acid + NADPH + H+ (R10851, EC 1.1.1.381). Catalysed by 3-hydroxy acid dehydrogenase / malonic semialdehyde reductase: EKN56_08175.
- (S)-2-Aminobutanoate <=> 2-Oxobutanoate. (S)-2-Aminobutanoate + 2-Oxoglutarate <=> 2-Oxobutanoate + L-Glutamate (R10991, EC 2.6.1.42). Catalysed by branched-chain amino acid aminotransferase: EKN56_00860.
- (S)-2-Aminobutanoate <=> gamma-L-Glutamyl-L-2-aminobutyrate. ATP + L-Glutamate + (S)-2-Aminobutanoate <=> ADP + Orthophosphate + gamma-L-Glutamyl-L-2-aminobutyrate (R10993, EC 6.3.2.2). Catalysed by glutamate---cysteine ligase: EKN56_16830.
- gamma-L-Glutamyl-L-2-aminobutyrate <=> Ophthalmate. ATP + gamma-L-Glutamyl-L-2-aminobutyrate + Glycine <=> ADP + Orthophosphate + Ophthalmate (R10994, EC 6.3.2.3). Catalysed by glutathione synthase: EKN56_02750.
- (R)-Lipoate <=> Enzyme N6-(lipoyl)lysine. ATP + (R)-Lipoate + [Lipoyl-carrier protein]-L-lysine <=> Protein N6-(lipoyl)lysine + AMP + Diphosphate (R11143, EC 6.3.1.20). Catalysed by lipoate---protein ligase: lplA.
- H. pylori KDO2-lipid IVA <=> Stearoyl-KDO2-lipid IVA. Octadecanoyl-[acyl-carrier protein] + H. pylori KDO2-lipid IVA <=> Stearoyl-KDO2-lipid IVA + Acyl-carrier protein (R12193, EC 2.3.1.-). Catalysed by Kdo2-lipid IVA lauroyltransferase/acyltransferase: lpxL.
- Acyl-[acyl-carrier protein] <=> Acyl phosphate. Acyl-[acyl-carrier protein] + Orthophosphate <=> Acyl phosphate + Acyl-carrier protein (R12240, EC 2.3.1.274). Catalysed by phosphate acyltransferase: plsX (EKN56_08610).
- (R)-Lipoate <=> Lipoylprotein. ATP + (R)-Lipoate + Glycine cleavage system H <=> Lipoylprotein + AMP + Diphosphate (R12433, EC 6.3.1.20). Catalysed by lipoate---protein ligase: lplA.
- Dihydrolipoate <=> Dihydrolipoyl-AMP. ATP + Dihydrolipoate <=> Dihydrolipoyl-AMP + Diphosphate (R12434). Catalysed by lipoate---protein ligase: lplA.
- Acyl-[acyl-carrier protein] + Malonyl-[acyl-carrier protein] <=> 3-Oxoacyl-[acyl-carrier protein] + CO2 + Acyl-carrier protein (R02768, EC 2.3.1.179, 2.3.1.41). Catalysed by 3-oxoacyl-[acyl-carrier-protein] synthase I: EKN56_11625, EKN56_11815, EKN56_20535; 3-oxoacyl-[acyl-carrier-protein] synthase II: fabF, EKN56_20520.

Other genes on the map:
- cydX (EKN56_10655): cytochrome bd-I oxidase subunit CydX [K00424; EC 7.1.1.7]
- atpB (EKN56_20415): F0F1 ATP synthase subunit A [K02108]
- atpF (EKN56_20405): F0F1 ATP synthase subunit B [K02109]
- atpE (EKN56_20410): F0F1 ATP synthase subunit C [K02110]
- atpA (EKN56_20395): F0F1 ATP synthase subunit alpha [K02111; EC 7.1.2.2, 7.2.2.1]
- atpD (EKN56_20385): F0F1 ATP synthase subunit beta [K02112; EC 7.1.2.2, 7.2.2.1]
- atpH (EKN56_20400): F0F1 ATP synthase subunit delta [K02113]
- atpC (EKN56_20380): F0F1 ATP synthase subunit epsilon [K02114]
- atpG (EKN56_20390): F0F1 ATP synthase subunit gamma [K02115]
- EKN56_02235: cytochrome o ubiquinol oxidase subunit III [K02299]
- EKN56_02230: cytochrome o ubiquinol oxidase subunit IV [K02300]
- EKN56_10815: glucosamine-6-phosphate deaminase [K02564; EC 3.5.99.6]
- rfaC (EKN56_19425): lipopolysaccharide heptosyltransferase RfaC [K02841; EC 2.4.99.23]
- rfaF (EKN56_19420): ADP-heptose--LPS heptosyltransferase RfaF [K02843; EC 2.4.99.24]
- EKN56_19450: glycosyltransferase family 1 protein [K02844; EC 2.4.1.-]
- EKN56_19435: O-antigen ligase domain-containing protein [K02847; EC 2.4.99.26]
- rfaY (EKN56_20635): lipopolysaccharide core heptose(II) kinase RfaY [K02850; EC 2.7.1.-]
- EKN56_14575: trimethylamine N-oxide reductase cytochrome c-type subunit [K03532]
- EKN56_15810: cytochrome C [K03532]
- torD (EKN56_14585): molecular chaperone TorD [K03533]
- ftsI (EKN56_13935): peptidoglycan glycosyltransferase FtsI [K03587; EC 3.4.16.4]
- EKN56_16005: monofunctional biosynthetic peptidoglycan transglycosylase [K03814; EC 2.4.99.28]
- EKN56_06900: NAD(P)/FAD-dependent oxidoreductase [K03885; EC 1.6.5.9]
- EKN56_17345: bifunctional glycosyl transferase/transpeptidase [K05365; EC 2.4.99.28, 3.4.16.4]
- EKN56_18835: PBP1A family penicillin-binding protein [K05366; EC 2.4.99.28, 3.4.16.4]
- pbpC (EKN56_02540): penicillin-binding protein 1C [K05367; EC 2.4.99.28]
- EKN56_17625: penicillin-binding protein 1C [K05367; EC 2.4.99.28]
- EKN56_10960: penicillin-binding protein 2 [K05515; EC 3.4.16.4]
- dacA (EKN56_10975): serine-type D-Ala-D-Ala carboxypeptidase [K07258; EC 3.4.16.4]
- EKN56_01890: serine-type D-Ala-D-Ala carboxypeptidase [K07259; EC 3.4.16.4, 3.4.21.-]
- EKN56_09395: cytochrome C [K07821]
- EKN56_15110: cytochrome P450 [K21164]
- EKN56_02275: SCP2 domain-containing protein [K24843]

Modules complete in this genome:
- Lysine biosynthesis, DAP dehydrogenase pathway, aspartate => lysine (M00526)
- Valine/isoleucine biosynthesis, pyruvate => valine / 2-oxobutanoate => isoleucine (M00019)
- Serine biosynthesis, glycerate-3P => serine (M00020)
- Cysteine biosynthesis, serine => cysteine (M00021)
- Shikimate pathway, phosphoenolpyruvate + erythrose-4P => chorismate (M00022)
- Tryptophan biosynthesis, chorismate => tryptophan (M00023)
- Phenylalanine biosynthesis, chorismate => phenylpyruvate => phenylalanine (M00024)
- Tyrosine biosynthesis, chorismate => HPP => tyrosine (M00025)
- Riboflavin biosynthesis, plants and bacteria, GTP => riboflavin/FMN/FAD (M00125)
- Tetrahydrofolate biosynthesis, GTP => THF (M00126)
- Fumarate reductase, prokaryotes (M00150)
- Histidine biosynthesis, PRPP => histidine (M00026)
- Ornithine biosynthesis, glutamate => ornithine (M00028)
- De novo purine biosynthesis, PRPP + glutamine => IMP (M00048)
- Adenine ribonucleotide biosynthesis, IMP => ADP,ATP (M00049)
- Guanine ribonucleotide biosynthesis, IMP => GDP,GTP (M00050)
- Pyrimidine ribonucleotide biosynthesis, UMP => UDP/UTP,CDP/CTP (M00052)
- Deoxyribonucleotide biosynthesis, ADP/GDP/CDP/UDP => dATP/dGTP/dCTP/dUTP (M00053)
- beta-Oxidation, acyl-CoA synthesis (M00086)
- Polyamine biosynthesis, arginine => agmatine => putrescine => spermidine (M00133)
- KDO2-lipid A biosynthesis, Raetz pathway, LpxL-LpxM type (M00060)
- Glucuronate degradation, glucuronate => pyruvate + glyceraldehyde-3P (M00061)
- CMP-KDO biosynthesis, ribulose-5P => CMP-KDO (M00063)
- ADP-LDmanHep biosynthesis, sedoheptulose-7P => ADP-LDmanHep (M00064)
- C1-unit interconversion, prokaryotes (M00140)
- Cytochrome bd ubiquinol oxidase (M00153)
- NADH:quinone oxidoreductase, prokaryotes (M00144)
- Citrate cycle, first carbon oxidation, oxaloacetate => 2-oxoglutarate (M00010)
- Citrate cycle, second carbon oxidation, 2-oxoglutarate => oxaloacetate (M00011)
- Glycolysis, core module involving three-carbon compounds (M00002)
- Gluconeogenesis, oxaloacetate => fructose-6P (M00003)
- Pentose phosphate pathway (Pentose phosphate cycle) (M00004)
- PRPP biosynthesis, ribose-5P => PRPP (M00005)
- Pentose phosphate pathway, oxidative phase, glucose-6P => ribulose-5P (M00006)
- Menaquinone biosynthesis, chorismate (+ polyprenyl-PP) => menaquinol (M00116)
- Ubiquinone biosynthesis, prokaryotes, chorismate (+ polyprenyl-PP) => ubiquinol (M00117)
- Glutathione biosynthesis, glutamate => glutathione (M00118)
- Pantothenate biosynthesis, valine/L-aspartate => pantothenate (M00119)
- Pentose phosphate pathway, non-oxidative phase, fructose-6P => ribose-5P (M00007)
- Entner-Doudoroff pathway, glucose-6P => glyceraldehyde-3P + pyruvate (M00008)
- Citrate cycle (TCA cycle, Krebs cycle) (M00009)
- Proline biosynthesis, glutamate => proline (M00015)
- Lysine biosynthesis, succinyl-DAP pathway, aspartate => lysine (M00016)
- Methionine biosynthesis, aspartate => homoserine => methionine (M00017)
- Threonine biosynthesis, aspartate => homoserine => threonine (M00018)
- Coenzyme A biosynthesis, pantothenate => CoA (M00120)
- Heme biosynthesis, plants and bacteria, glutamate => heme (M00121)
- Pyridoxal phosphate biosynthesis, erythrose-4P => pyridoxal-P (M00124)
- Assimilatory sulfate reduction, sulfate => H2S (M00176)
- Homoprotocatechuate degradation, homoprotocatechuate => 2-oxohept-3-enedioate (M00533)
- Ascorbate degradation, ascorbate => D-xylulose-5P (M00550)
- Galactonate degradation, De Ley-Doudoroff pathway, galactonate => glycerate-3P (M00552)
- Glycine cleavage system (M00621)
- Galactose degradation, Leloir pathway, galactose => alpha-D-glucose-1P (M00632)
- Cytochrome o ubiquinol oxidase (M00417)
- UDP-Gal biosynthesis, Gal => UDP-Gal (M00554)
- Isoleucine biosynthesis, threonine => 2-oxobutanoate => isoleucine (M00570)
- Galacturonate degradation, bacteria, galacturonate => pyruvate + glyceraldehyde-3P (M00631)
- F-type ATPase, prokaryotes and chloroplasts (M00157)
- Phosphate acetyltransferase-acetate kinase pathway, acetyl-CoA => acetate (M00579)
- Leucine biosynthesis, 2-oxoisovalerate => 2-oxoisocaproate (M00432)
- Fatty acid biosynthesis, initiation (M00082)
- Fatty acid biosynthesis, elongation (M00083)
- CAM (Crassulacean acid metabolism), dark (M00168)
- Pyruvate oxidation, pyruvate => acetyl-CoA (M00307)
- Phosphatidylethanolamine (PE) biosynthesis, PA => PS => PE (M00093)
- Arginine biosynthesis, ornithine => arginine (M00844)
- Siroheme biosynthesis, glutamyl-tRNA => siroheme (M00846)
- Glycogen degradation, glycogen => glucose-6P (M00855)
- dTDP-L-Rha biosynthesis, Glc-1P => dTDP-L-Rha (M00793)
- Glycogen biosynthesis, glucose-1P => glycogen/starch (M00854)
- Lipoic acid biosynthesis, plants and bacteria, octanoyl-ACP => dihydrolipoyl-E2/H (M00881)
- Molybdenum cofactor biosynthesis, GTP => molybdenum cofactor (M00880)
- Pyrimidine deoxyribonucleotide biosynthesis, UDP => dTTP (M00938)
- Proline degradation, proline => glutamate (M00970)
- UDP-GlcNAc biosynthesis, prokaryotes, Fru-6P => UDP-GlcNAc (M00909)
- Thiamine salvage pathway, HMP/HET => TMP (M00899)
- Ubiquinone biosynthesis, O2-independent, prokaryotes, chorismate (+ polyprenyl-PP) => ubiquinol (M00989)
- UDP-MurNAc biosynthesis, Fru-6P => UDP-MurNAc (M00995)
- PreQ1 biosynthesis, GTP => 7-Aminomethyl-7-deazaguanine (M00988)
- UDP-GlcA/GalA biosynthesis, UDP-Glc => UDP-GlcA => UDP-GalA (M00999)
- UDP-ManNAcA biosynthesis, UDP-GlcNAc => UDP-ManNAcA (M01014)
- dTDP-D-Fuc4NAc biosynthesis, Glc-1P => dTDP-D-Fuc4NAc (M01025)
